pyruvate decarboxylation to acetyl CoA in an organism or community that the file does not name
Subsystem of GCA_029023865.1 (dienerlab/2026_strain_course), a genome-scale metabolic model of an organism or community that the file does not name. It holds 11 reactions and 6 genes.

1. pyruvate:NAD+ 2-oxidoreductase (CoA-acetylating) (rxn00154_c0), EC 1.8.1.4
   Pyruvate + NAD + CoA -> CO2 + NADH + Acetyl-CoA  (cytosol)
   Genes: CP118969_1_61 and CP118969_1_62

2. acetyl-CoA:enzyme N6-(dihydrolipoyl)lysine S-acetyltransferase (rxn01871_c0), EC 2.3.1.12
   Acetyl-CoA + Dihydrolipoamide <-> CoA + S-Acetyldihydrolipoamide  (cytosol)
   Genes: CP118969_1_60

3. 2-(alpha-Hydroxyethyl)thiamine diphosphate:lipoamide (rxn02342_c0), EC 1.2.4.1
   2-Hydroxyethyl-ThPP + Lipoamide <-> TPP + S-Acetyldihydrolipoamide  (cytosol)
   Genes: CP118969_1_61 and CP118969_1_62

4. pyruvate:thiamin diphosphate acetaldehydetransferase (decarboxylating) (rxn00011_c0), EC 2.2.1.6
   H+ + Pyruvate + TPP -> CO2 + 2-Hydroxyethyl-ThPP  (cytosol)
   Genes: CP118969_1_1222 and (CP118969_1_1223 or CP118969_1_62) and CP118969_1_61

5. glycine synthase (rxn00908_c0), EC 1.8.1.4
   NAD + Glycine + Tetrahydrofolate -> CO2 + NADH + NH3 + 5-10-Methylenetetrahydrofolate  (cytosol)
   Genes: CP118969_1_59

6. Dihydrolipoamide:NAD+ oxidoreductase (rxn01241_c0), EC 1.8.1.4
   NAD + Dihydrolipoamide <-> H+ + NADH + Lipoamide  (cytosol)
   Genes: CP118969_1_59

7. pyruvate:[dihydrolipoyllysine-residue acetyltransferase]-lipoyllysine 2-oxidoreductase (decarboxylating, acceptor-acetylating) (rxn01242_c0), EC 1.2.4.1
   H+ + Pyruvate + Lipoamide -> CO2 + S-Acetyldihydrolipoamide  (cytosol)
   Genes: CP118969_1_61 and CP118969_1_62

8. 2-oxoadipate dehydrogenase complex (rxn01418_c0), EC 1.8.1.4
   H+ + NAD + CoA + 2-Oxoadipate -> CO2 + NADH + Glutaryl-CoA  (cytosol)
   Genes: CP118969_1_59

9. dihydrolipoylprotein:NAD+ oxidoreductase (rxn06493_c0), EC 1.8.1.4
   NAD + Dihydrolipolprotein <-> H+ + NADH + Lipoylprotein  (cytosol)
   Genes: CP118969_1_59

10. 2-Oxoglutarate dehydrogenase complex (rxn08094_c0), EC 1.8.1.4
   NAD + 2-Oxoglutarate + CoA -> CO2 + NADH + Succinyl-CoA  (cytosol)
   Genes: CP118969_1_59

11. enzyme N6-(dihydrolipoyl)lysine:NAD+ oxidoreductase (rxn15694_c0), EC 1.8.1.4
   NAD + Dihydrolipoamide-E <-> H+ + NADH + Enzyme N6-(lipoyl)lysine  (cytosol)
   Genes: CP118969_1_59